Cardiolipin Biosynthesis CL(i-13:0/19:0/i-19:0/i-22:0) (PW247373)

Organism: Homo sapiens
Category: Metabolic

Summary
Cardiolipin (CL) is an important component of the inner mitochondrial membrane where it constitutes about 20% of the total lipid composition. It is essential for the optimal function of numerous enzymes that are involved in mitochondrial energy metabolism (Wikipedia). Cardiolipin biosynthesis occurs mainly in the mitochondria, but there also exists an alternative synthesis route for CDP-diacylglycerol that takes place in the endoplasmic reticulum. This second route may supplement this pathway. All membrane-localized enzymes are coloured dark green in the image. First, dihydroxyacetone phosphate (or glycerone phosphate) from glycolysis is used by the cytosolic enzyme glycerol-3-phosphate dehydrogenase [NAD(+)] to synthesize sn-glycerol 3-phosphate. Second, the mitochondrial outer membrane enzyme glycerol-3-phosphate acyltransferase esterifies an acyl-group to the sn-1 position of sn-glycerol 3-phosphate to form 1-acyl-sn-glycerol 3-phosphate (lysophosphatidic acid or LPA). Third, the enzyme 1-acyl-sn-glycerol-3-phosphate acyltransferase converts LPA into phosphatidic acid (PA or 1,2-diacyl-sn-glycerol 3-phosphate) by esterifying an acyl-group to the sn-2 position of the glycerol backbone. PA is then transferred to the inner mitochondrial membrane to continue cardiolipin synthesis. Fourth, magnesium-dependent phosphatidate cytidylyltransferase catalyzes the conversion of PA into CDP-diacylglycerol. Fifth, CDP-diacylglycerol--glycerol-3-phosphate 3-phosphatidyltransferase synthesizes phosphatidylglycerophosphate (PGP). Sixth, phosphatidylglycerophosphatase and protein-tyrosine phosphatase dephosphorylates PGP to form phosphatidylglycerol (PG). Last, cardiolipin synthase catalyzes the synthesis of cardiolipin by transferring a phosphatidyl group from a second CDP-diacylglycerol to PG. It requires a divalent metal cation cofactor.

Reactions among these elements
1. Dihydroxyacetone phosphate + NADH => Glycerol 3-phosphate + NAD; catalysed by Glycerol-3-phosphate dehydrogenase [NAD(+)], cytoplasmic (GPD1)
2. Isotridecanoyl-CoA + Glycerol 3-phosphate => Coenzyme A + LysoPA(i-13:0/0:0); catalysed by Glycerol-3-phosphate acyltransferase (GPAM)

Proteins
Glycerol-3-phosphate dehydrogenase [NAD(+)], cytoplasmic (GPD1, P21695); 1-Acyl-sn-glycerol-3-phosphate acyltransferase epsilon (AGPAT5, Q9NUQ2); Phosphatidate cytidylyltransferase 2 (CDS2, O95674); CDP-diacylglycerol--glycerol-3-phosphate 3-phosphatidyltransferase, mitochondrial (PGS1, Q32NB8); Phosphatidylglycerophosphatase and protein-tyrosine phosphatase 1 (PTPMT1, Q8WUK0); Cardiolipin synthase (CRLS1, Q9UJA2); Glycerol-3-phosphate acyltransferase

Genes in the diagram
GPAM

Metabolites
CDP-DG(i-19:0/i-22:0); Coenzyme A; Cytidine monophosphate; Cytidine triphosphate; Dihydroxyacetone phosphate; Glycerol 3-phosphate; Hydrogen Ion; Isotridecanoyl-CoA; LysoPA(i-13:0/0:0); NAD; NADH; Nonadecanoyl-CoA; PG(16:0/16:0); Phosphate; Pyrophosphate; Water

References
PMID 16678169, PMID 21173190, PMID 22409430, PMID 16460752